Gut microbiome atlas model msp_0221: D-Glutamine and D-glutamate metabolism
Organism: Acidaminococcus intestini (metagenomic species pangenome msp_0221)
4 reactions.
The model file names no subsystems; reactions are grouped by the subsystem or pathway that their identifiers have in BiGG, VMH, KEGG or MetaCyc, so a group may be only a fragment of its pathway.

1. L-Glutamate racemase, EC 5.1.1.3
   L-Glutamate ⇌ D-Glutamate  (cytosol)

2. UDP-N-acetylmuramoyl-L-alanine:D-glutamate ligase(ADP-forming), EC 6.3.2.9
   ATP + D-Glutamate + UDP-N-acetylmuramoyl-L-alanine → ADP + Phosphate + H+ + UDP-N-acetylmuramoyl-L-alanyl-D-glutamate  (cytosol)

3. D-Glutamine amidohydrolase, EC 3.5.1.2, 3.5.1.35, 3.5.1.38
   H2O + D-Glutamine → NH3 + D-Glutamate  (cytosol)

4. UDP-N-acetylmuramate:L-alanine ligase (ADP-forming), EC 6.3.2.8
   ATP + L-Alanine + UDP-MurNAc → ADP + Phosphate + H+ + UDP-N-acetylmuramoyl-L-alanine  (cytosol)